Cofactor and Prosthetic Group Biosynthesis,  Pyrroloquinoline quinone biosynthesis in Pseudomonas putida KT2440
Subsystem of iJN1463_naringeninB12 (ivanmm25/FLYCOP_tools), a genome-scale metabolic model of Pseudomonas putida KT2440. It holds 6 reactions and 4 genes.
The model file names no subsystems; reactions are grouped by the subsystem or pathway that their identifiers have in BiGG, VMH, KEGG or MetaCyc, so a group may be only a fragment of its pathway.

1. Peptide pqqA ligase  glutamate tyrosine ligase (PQQAC)
   Peptide pqqA from Pseudomonas putida MWTKPAYTDLRIGFEVTMYFANR -> 2 H+ + Peptide pqqA from pseudomonas cycled  (cytosol)
   Genes: PP_0380 and PP_0376

2. PqqF endopeptidase (PQQFEP)
   4 H2O + Peptide pqqA from pseudomonas cycled -> 2 amino 4 5 2 amino 2 carboxylatoethyl 2 hydroxyphenylpentanedioate + Tripeptide derivated from pqq biosynthesis  (cytosol)
   Genes: PP_0381

3. Pyrroloquinolone quinone biosynthesis  3pqq (3PQQS)
   2 amino 4 5 2 amino 2 carboxylatoethyl 2 hydroxyphenylpentanedioate <-> 2 amino 4 3 2 amino 2 carboxylatoethyl 6 oxocyclohexa 1 4 dien 1 ylpentanedioate  (cytosol)

4. Pyrroloquinoline quinone biosynthesis  2pqq (2PQQS)
   2 amino 4 3 2 amino 2 carboxylatoethyl 6 oxocyclohexa 1 4 dien 1 ylpentanedioate <-> 6 2 amino 2 carboxylatoethyl 1 2 3 4 tetrahydroquinoline 2 4 dicarboxylate + H2O  (cytosol)

5. Pyrroloquinoline quinone biosynthesis  1pqq (1PQQS)
   6 2 amino 2 carboxylatoethyl 1 2 3 4 tetrahydroquinoline 2 4 dicarboxylate + O2 <-> 6 2 amino 2 carboxylatoethyl 7 hydroxy 8 oxo 1 2 3 4 7 8 hexahydroquinoline 2 4 dicarboxylate  (cytosol)

6. Pyrroloquinoline quinone synthase (PQQH2S)
   6 2 amino 2 carboxylatoethyl 7 hydroxy 8 oxo 1 2 3 4 7 8 hexahydroquinoline 2 4 dicarboxylate + 3 O2 <-> 2 Hydrogen peroxide + 2 H2O + Reduced pyrroloquinoline-quinone  (cytosol)
   Genes: PP_0378

Genes: PP_0380, PP_0376, PP_0381, PP_0378